# Metabolic pathways - Salmonella enterica subsp. enterica serovar Enteritidis EC20090193 (part 4 of 10)
KEGG pathway seno01100
Organism: Salmonella enterica subsp. enterica serovar Enteritidis EC20090193 (Prokaryotes > Bacteria > Enterobacteria > Salmonella)
The steps and any description are KEGG's general ones. This genome's genes are matched to them by orthology.

[Methylcitrate cycle (module M00982, complete in this genome)]
3) 2-Methyl-trans-aconitate <=> (Z)-But-2-ene-1,2,3-tricarboxylate. Reaction R11264. No gene is listed for this step.
Alternative to steps 2-3: 2-Methylcitrate <=> (Z)-But-2-ene-1,2,3-tricarboxylate. 2-Methylcitrate <=> (Z)-But-2-ene-1,2,3-tricarboxylate + H2O (R04424, EC 4.2.1.79). Catalysed by 2-methylcitrate dehydratase: prpD (AU37_01780).
4) (Z)-But-2-ene-1,2,3-tricarboxylate <=> (2S,3R)-3-Hydroxybutane-1,2,3-tricarboxylate. (2S,3R)-3-Hydroxybutane-1,2,3-tricarboxylate <=> (Z)-But-2-ene-1,2,3-tricarboxylate + H2O (R04425, EC 4.2.1.99). Catalysed by aconitate hydratase 2 / 2-methylisocitrate dehydratase: AU37_00805; aconitate hydratase A / 2-methylisocitrate dehydratase: AU37_06800.
5) (2S,3R)-3-Hydroxybutane-1,2,3-tricarboxylate <=> Succinate. (2S,3R)-3-Hydroxybutane-1,2,3-tricarboxylate <=> Pyruvate + Succinate (R00409, EC 4.1.3.30). Catalysed by isocitrate/methylisocitrate lyase: AU37_20555; methylisocitrate lyase: prpB (AU37_01770).
6) Succinate <=> Fumarate. Reaction R02164 (sdhA, sdhB, sdhC, sdhD, AU37_21255, AU37_21250, AU37_21245, AU37_21240), as in step 8 of module M00009.
7) Fumarate <=> (S)-Malate. Reaction R01082 (AU37_08590, AU37_08180, AU37_21055, AU37_03670, AU37_03665, fumC), as in step 9 of module M00009.
8) (S)-Malate <=> Oxaloacetate. Reaction R00342 (AU37_16465), as in step 10 of module M00009.

[Tryptophan biosynthesis, chorismate => tryptophan (module M00023, complete in this genome)]
1) Chorismate <=> Anthranilate. Chorismate + Ammonia <=> Anthranilate + Pyruvate + H2O (R00985, EC 4.1.3.27). Catalysed by anthranilate synthase component I: AU37_06740; anthranilate synthase/phosphoribosyltransferase: AU37_06735. Alternatively: Chorismate + L-Glutamine <=> Anthranilate + Pyruvate + L-Glutamate (R00986, EC 4.1.3.27). Catalysed by anthranilate synthase component I: AU37_06740; anthranilate synthase/phosphoribosyltransferase: AU37_06735.
2) Anthranilate <=> N-(5-Phospho-D-ribosyl)anthranilate. N-(5-Phospho-D-ribosyl)anthranilate + Diphosphate <=> Anthranilate + 5-Phospho-alpha-D-ribose 1-diphosphate (R01073, EC 2.4.2.18). Catalysed by anthranilate synthase/phosphoribosyltransferase: AU37_06735.
3) N-(5-Phospho-D-ribosyl)anthranilate <=> 1-(2-Carboxyphenylamino)-1-deoxy-D-ribulose 5-phosphate (R03509, EC 5.3.1.24). Catalysed by indole-3-glycerol phosphate synthase / phosphoribosylanthranilate isomerase: AU37_06730.
4) 1-(2-Carboxyphenylamino)-1-deoxy-D-ribulose 5-phosphate <=> Indoleglycerol phosphate. 1-(2-Carboxyphenylamino)-1-deoxy-D-ribulose 5-phosphate <=> Indoleglycerol phosphate + CO2 + H2O (R03508, EC 4.1.1.48). Catalysed by indole-3-glycerol phosphate synthase / phosphoribosylanthranilate isomerase: AU37_06730.
5) Indoleglycerol phosphate <=> L-Tryptophan. L-Serine + Indoleglycerol phosphate <=> L-Tryptophan + D-Glyceraldehyde 3-phosphate + H2O (R02722, EC 4.2.1.20). Catalysed by tryptophan synthase alpha chain: AU37_06720; tryptophan synthase beta chain: AU37_06725.

[De novo pyrimidine biosynthesis, glutamine (+ PRPP) => UMP (module M00051, complete in this genome)]
1) L-Glutamine <=> Carbamoyl phosphate. 2 ATP + L-Glutamine + HCO3- + H2O <=> 2 ADP + Orthophosphate + L-Glutamate + Carbamoyl phosphate (R00575, EC 6.3.5.5). Catalysed by carbamoyl-phosphate synthase large subunit: carB (AU37_00330); carbamoyl-phosphate synthase small subunit: AU37_00325.
2) Carbamoyl phosphate <=> N-Carbamoyl-L-aspartate. Carbamoyl phosphate + L-Aspartate <=> Orthophosphate + N-Carbamoyl-L-aspartate (R01397, EC 2.1.3.2). Catalysed by aspartate carbamoyltransferase catalytic subunit: AU37_21745; aspartate carbamoyltransferase regulatory subunit: AU37_21740.
3) N-Carbamoyl-L-aspartate <=> (S)-Dihydroorotate. (S)-Dihydroorotate + H2O <=> N-Carbamoyl-L-aspartate (R01993, EC 3.5.2.3). Catalysed by dihydroorotase: AU37_09760, AU37_21670.
4) (S)-Dihydroorotate <=> Orotate. (S)-Dihydroorotate + Quinone <=> Orotate + Hydroquinone (R01868, EC 1.3.5.2). Catalysed by dihydroorotate dehydrogenase: AU37_04760.
5) Orotate + 5-Phospho-alpha-D-ribose 1-diphosphate <=> Orotidine 5'-phosphate. Orotidine 5'-phosphate + Diphosphate <=> Orotate + 5-Phospho-alpha-D-ribose 1-diphosphate (R01870, EC 2.4.2.10). Catalysed by orotate phosphoribosyltransferase: pyrE (AU37_18345).
6) Orotidine 5'-phosphate <=> UMP. Orotidine 5'-phosphate <=> UMP + CO2 (R00965, EC 4.1.1.23). Catalysed by orotidine-5'-phosphate decarboxylase: AU37_06825.

[Glyoxylate cycle (module M00012, complete in this genome)]
1) Acetyl-CoA + Oxaloacetate <=> Citrate. Reaction R00351 (gltA, AU37_01775), as in step 1 of module M00009.
2) Citrate <=> cis-Aconitate. Reaction R01325 (AU37_06800, AU37_00805), as in step 2 of module M00009.
3) cis-Aconitate <=> Isocitrate. Reaction R01900 (AU37_06800, AU37_00805), as in step 2 of module M00009.
4) Isocitrate <=> Glyoxylate. Isocitrate <=> Succinate + Glyoxylate (R00479, EC 4.1.3.1). Catalysed by isocitrate/methylisocitrate lyase: AU37_20555.
5) Acetyl-CoA + Glyoxylate <=> (S)-Malate. (S)-Malate + CoA <=> Acetyl-CoA + H2O + Glyoxylate (R00472, EC 2.3.3.9). Catalysed by malate synthase: AU37_20550.
6) (S)-Malate <=> Oxaloacetate. Reaction R00342 (AU37_16465), as in step 10 of module M00009.

[Und-P-alpha-L-Ara4N biosynthesis, UDP-Glc => UDP-L-Ara4FN => Und-P-alpha-L-Ara4N (module M00761, complete in this genome)]
1) UDP-glucose <=> UDP-glucuronate. UDP-glucose + H2O + 2 NAD+ <=> UDP-glucuronate + 2 NADH + 2 H+ (R00286, EC 1.1.1.22). Catalysed by UDPglucose 6-dehydrogenase: AU37_10500.
2) UDP-glucuronate <=> UDP-L-Ara4O. UDP-glucuronate + NAD+ <=> UDP-L-Ara4O + CO2 + NADH + H+ (R07658, EC 1.1.1.305). Catalysed by UDP-4-amino-4-deoxy-L-arabinose formyltransferase / UDP-glucuronic acid dehydrogenase (UDP-4-keto-hexauronic acid decarboxylating): AU37_11540.
3) UDP-L-Ara4O <=> UDP-L-Ara4N. UDP-L-Ara4O + L-Glutamate <=> UDP-L-Ara4N + 2-Oxoglutarate (R07659, EC 2.6.1.87). Catalysed by UDP-4-amino-4-deoxy-L-arabinose-oxoglutarate aminotransferase: AU37_11530.
4) UDP-L-Ara4N <=> UDP-L-Ara4FN. 10-Formyltetrahydrofolate + UDP-L-Ara4N <=> Tetrahydrofolate + UDP-L-Ara4FN (R07660, EC 2.1.2.13). Catalysed by UDP-4-amino-4-deoxy-L-arabinose formyltransferase / UDP-glucuronic acid dehydrogenase (UDP-4-keto-hexauronic acid decarboxylating): AU37_11540.
5) UDP-L-Ara4FN <=> Undecaprenyl phosphate alpha-L-Ara4FN. UDP-L-Ara4FN + di-trans,poly-cis-Undecaprenyl phosphate <=> Undecaprenyl phosphate alpha-L-Ara4FN + UDP (R07661, EC 2.4.2.53). Catalysed by undecaprenyl-phosphate 4-deoxy-4-formamido-L-arabinose transferase: AU37_11535.
6) Undecaprenyl phosphate alpha-L-Ara4FN <=> Undecaprenyl phosphate alpha-L-Ara4N. Undecaprenyl phosphate alpha-L-Ara4FN + H2O <=> Undecaprenyl phosphate alpha-L-Ara4N + Formate (R07662, EC 3.5.1.-). Catalysed by undecaprenyl phosphate-alpha-L-ara4FN deformylase: AU37_11545.

[Trehalose biosynthesis, D-glucose-1P => trehalose (module M00565, complete in this genome)]
1) D-Glucose 1-phosphate <=> ADP-glucose. ATP + D-Glucose 1-phosphate <=> Diphosphate + ADP-glucose (R00948, EC 2.7.7.27). Catalysed by glucose-1-phosphate adenylyltransferase: glgC (AU37_17335).
2) ADP-glucose <=> Amylose. ADP-glucose + Amylose <=> ADP + Amylose (R02421, EC 2.4.1.21). Catalysed by starch synthase: glgA (AU37_17330).
3) Amylose <=> Starch (R02110, EC 2.4.1.18). Catalysed by 1,4-alpha-glucan branching enzyme: AU37_17345.
4) Starch <=> Maltodextrin. Starch + n H2O <=> (n+1) Maltodextrin (R11261, EC 3.2.1.68). Catalysed by isoamylase: AU37_07730.
5) Maltodextrin <=> 1-alpha-D-[(1->4)-alpha-D-Glucosyl](n-1)-alpha-D-glucopyranoside (R01824, EC 5.4.99.15). Catalysed by (1->4)-alpha-D-glucan 1-alpha-D-glucosylmutase: AU37_07725.
6) 1-alpha-D-[(1->4)-alpha-D-Glucosyl](n-1)-alpha-D-glucopyranoside <=> alpha,alpha-Trehalose. 1-alpha-D-[(1->4)-alpha-D-Glucosyl](n-1)-alpha-D-glucopyranoside + H2O <=> alpha,alpha-Trehalose + Maltodextrin (R11256, EC 3.2.1.141). Catalysed by maltooligosyltrehalose trehalohydrolase: AU37_07720.

[Pyrimidine deoxyribonucleotide biosynthesis, UDP => dTTP (module M00938, complete in this genome)]
1) UDP <=> dUDP. Reaction R02018 (AU37_11430, AU37_13465, AU37_11435, AU37_13470), as in step 7 of module M00053.
2) dUDP <=> dUTP. Reaction R02331 (AU37_12710), as in step 8 of module M00053.
3) dUTP <=> dUMP. dUTP + H2O <=> dUMP + Diphosphate (R02100, EC 3.6.1.23). Catalysed by dUTP diphosphatase: AU37_18335.
4) dUMP <=> dTMP. dUMP + 5,10-Methylenetetrahydrofolate <=> Dihydrofolate + dTMP (R02101, EC 2.1.1.45). Catalysed by thymidylate synthase: AU37_14460.
5) dTMP <=> dTDP. ATP + dTMP <=> ADP + dTDP (R02094, EC 2.7.4.9). Catalysed by dTMP kinase: AU37_09575.
6) dTDP <=> dTTP. ATP + dTDP <=> ADP + dTTP (R02093, EC 2.7.4.6). Catalysed by nucleoside-diphosphate kinase: AU37_12710.

[CDP-Tyv biosynthesis, Glc-1P => CDP-Par => CDP-Tyv (module M01029, complete in this genome)]
1) D-Glucose 1-phosphate <=> CDP-glucose. CTP + D-Glucose 1-phosphate <=> Diphosphate + CDP-glucose (R00956, EC 2.7.7.33). Catalysed by glucose-1-phosphate cytidylyltransferase: AU37_10565.
2) CDP-glucose <=> CDP-4-dehydro-6-deoxy-D-glucose. CDP-glucose <=> CDP-4-dehydro-6-deoxy-D-glucose + H2O (R02426, EC 4.2.1.45). Catalysed by CDP-glucose 4,6-dehydratase: AU37_10560.
3) CDP-4-dehydro-6-deoxy-D-glucose <=> CDP-4-dehydro-3,6-dideoxy-D-glucose. CDP-4-dehydro-3,6-dideoxy-D-glucose + NAD+ + H2O <=> CDP-4-dehydro-6-deoxy-D-glucose + NADH + H+ (R03391, EC 1.17.1.1). Catalysed by CDP-4-dehydro-6-deoxyglucose reductase, E3: AU37_10570; CDP-4-dehydro-6-deoxyglucose reductase, E1: AU37_10555. Alternatively: CDP-4-dehydro-3,6-dideoxy-D-glucose + NADP+ + H2O <=> CDP-4-dehydro-6-deoxy-D-glucose + NADPH + H+ (R03392, EC 1.17.1.1). Catalysed by CDP-4-dehydro-6-deoxyglucose reductase, E3: AU37_10570; CDP-4-dehydro-6-deoxyglucose reductase, E1: AU37_10555.
4) CDP-4-dehydro-3,6-dideoxy-D-glucose <=> CDP-3,6-dideoxy-D-glucose. CDP-3,6-dideoxy-D-glucose + NADP+ <=> CDP-4-dehydro-3,6-dideoxy-D-glucose + NADPH + H+ (R04265, EC 1.1.1.342). Catalysed by CDP-paratose synthetase: AU37_10550.
5) CDP-3,6-dideoxy-D-glucose <=> CDP-3,6-dideoxy-D-mannose (R04266, EC 5.1.3.10). Catalysed by CDP-paratose 2-epimerase: AU37_10545.

[Ornithine biosynthesis, glutamate => ornithine (module M00028, complete in this genome)]
1) L-Glutamate <=> N-Acetyl-L-glutamate. Acetyl-CoA + L-Glutamate <=> CoA + N-Acetyl-L-glutamate (R00259, EC 2.3.1.1). Catalysed by amino-acid N-acetyltransferase: AU37_14410.
2) N-Acetyl-L-glutamate <=> N-Acetyl-L-glutamate 5-phosphate. ATP + N-Acetyl-L-glutamate <=> ADP + N-Acetyl-L-glutamate 5-phosphate (R02649, EC 2.7.2.8). Catalysed by acetylglutamate kinase: AU37_20260.
3) N-Acetyl-L-glutamate 5-phosphate <=> N-Acetyl-L-glutamate 5-semialdehyde. N-Acetyl-L-glutamate 5-semialdehyde + Orthophosphate + NADP+ <=> N-Acetyl-L-glutamate 5-phosphate + NADPH + H+ (R03443, EC 1.2.1.38). Catalysed by N-acetyl-gamma-glutamyl-phosphate reductase: AU37_20255.
4) N-Acetyl-L-glutamate 5-semialdehyde <=> N-Acetylornithine. N-Acetylornithine + 2-Oxoglutarate <=> N-Acetyl-L-glutamate 5-semialdehyde + L-Glutamate (R02283, EC 2.6.1.11). Catalysed by acetylornithine/N-succinyldiaminopimelate aminotransferase: argD.
5) N-Acetylornithine <=> L-Ornithine. N-Acetylornithine + H2O <=> Acetate + L-Ornithine (R00669, EC 3.5.1.16). Catalysed by acetylornithine deacetylase: AU37_20250.

[Guanine ribonucleotide biosynthesis, IMP => GDP,GTP (module M00050, complete in this genome)]
1) IMP <=> Xanthosine 5'-phosphate. IMP + NAD+ + H2O <=> Xanthosine 5'-phosphate + NADH + H+ (R01130, EC 1.1.1.205). Catalysed by IMP dehydrogenase: AU37_12635.
2) Xanthosine 5'-phosphate <=> GMP. ATP + Xanthosine 5'-phosphate + Ammonia <=> AMP + Diphosphate + GMP (R01230, EC 6.3.5.2). Catalysed by GMP synthase (glutamine-hydrolysing): AU37_12280, guaA (AU37_12630). Alternatively: ATP + Xanthosine 5'-phosphate + L-Glutamine + H2O <=> AMP + Diphosphate + GMP + L-Glutamate (R01231, EC 6.3.5.2). Catalysed by GMP synthase (glutamine-hydrolysing): AU37_12280, guaA.
3) GMP <=> GDP. ATP + GMP <=> ADP + GDP (R00332, EC 2.7.4.8). Catalysed by guanylate kinase: gmk (AU37_18380).
4) GDP <=> GTP. ATP + GDP <=> ADP + GTP (R00330, EC 2.7.4.6). Catalysed by nucleoside-diphosphate kinase: AU37_12710.

[Pyrimidine ribonucleotide biosynthesis, UMP => UDP/UTP,CDP/CTP (module M00052, complete in this genome)]
1) UMP <=> UDP. ATP + UMP <=> ADP + UDP (R00158, EC 2.7.4.22). Catalysed by uridylate kinase: AU37_01115.
2) UDP <=> UTP. ATP + UDP <=> ADP + UTP (R00156, EC 2.7.4.6). Catalysed by nucleoside-diphosphate kinase: AU37_12710.
3) UTP <=> CTP. ATP + UTP + Ammonia <=> ADP + Orthophosphate + CTP (R00571, EC 6.3.4.2). Catalysed by CTP synthase: pyrG (AU37_14190). Alternatively: ATP + UTP + L-Glutamine + H2O <=> ADP + Orthophosphate + CTP + L-Glutamate (R00573, EC 6.3.4.2). Catalysed by CTP synthase: pyrG.
4) CTP <=> CDP. ATP + CDP <=> ADP + CTP (R00570, EC 2.7.4.6). Catalysed by nucleoside-diphosphate kinase: AU37_12710.

[Glucuronate degradation, glucuronate => pyruvate + glyceraldehyde-3P (module M00061, complete in this genome)]
1) D-Glucuronate <=> D-Fructuronate (R01482, EC 5.3.1.12). Catalysed by glucuronate isomerase: AU37_15160.
2) D-Fructuronate <=> D-Mannonate. D-Mannonate + NAD+ <=> D-Fructuronate + NADH + H+ (R02454, EC 1.1.1.57). Catalysed by fructuronate reductase: AU37_07970, AU37_15155.
3) D-Mannonate <=> 2-Dehydro-3-deoxy-D-gluconate. D-Mannonate <=> 2-Dehydro-3-deoxy-D-gluconate + H2O (R05606, EC 4.2.1.8). Catalysed by mannonate dehydratase: AU37_15150; mannonate dehydratase: AU37_07415, AU37_07985.
4) 2-Dehydro-3-deoxy-D-gluconate <=> 2-Dehydro-3-deoxy-6-phospho-D-gluconate. ATP + 2-Dehydro-3-deoxy-D-gluconate <=> ADP + 2-Dehydro-3-deoxy-6-phospho-D-gluconate (R01541, EC 2.7.1.45). Catalysed by 2-dehydro-3-deoxygluconokinase: AU37_17715.
5) 2-Dehydro-3-deoxy-6-phospho-D-gluconate <=> Pyruvate + D-Glyceraldehyde 3-phosphate. 2-Dehydro-3-deoxy-6-phospho-D-gluconate <=> D-Glyceraldehyde 3-phosphate + Pyruvate (R05605, EC 4.1.2.14). Catalysed by 2-dehydro-3-deoxyphosphogluconate aldolase / (4S)-4-hydroxy-2-oxoglutarate aldolase: AU37_05780; 2-dehydro-3-deoxy-phosphogluconate aldolase: AU37_18515.

[ADP-LDmanHep biosynthesis, sedoheptulose-7P => ADP-LDmanHep (module M00064, complete in this genome)]
1) Sedoheptulose 7-phosphate <=> D-glycero-beta-D-manno-Heptose 7-phosphate (R05645, EC 5.3.1.28). Catalysed by D-sedoheptulose 7-phosphate isomerase: gmhA (AU37_01485).
2) D-glycero-beta-D-manno-Heptose 7-phosphate <=> D-glycero-beta-D-manno-Heptose 1,7-bisphosphate. ATP + D-glycero-beta-D-manno-Heptose 7-phosphate <=> ADP + D-glycero-beta-D-manno-Heptose 1,7-bisphosphate (R05646, EC 2.7.1.167). Catalysed by D-beta-D-heptose 7-phosphate kinase / D-beta-D-heptose 1-phosphate adenosyltransferase: AU37_15485.
3) D-glycero-beta-D-manno-Heptose 1,7-bisphosphate <=> D-glycero-beta-D-manno-Heptose 1-phosphate. D-glycero-beta-D-manno-Heptose 1,7-bisphosphate + H2O <=> D-glycero-beta-D-manno-Heptose 1-phosphate + Orthophosphate (R05647, EC 3.1.3.82). Catalysed by D-glycero-D-manno-heptose 1,7-bisphosphate phosphatase: AU37_01265.
4) D-glycero-beta-D-manno-Heptose 1-phosphate <=> ADP-D-glycero-beta-D-manno-heptose. ATP + D-glycero-beta-D-manno-Heptose 1-phosphate <=> Diphosphate + ADP-D-glycero-beta-D-manno-heptose (R05644, EC 2.7.7.70). Catalysed by D-beta-D-heptose 7-phosphate kinase / D-beta-D-heptose 1-phosphate adenosyltransferase: AU37_15485.
5) ADP-D-glycero-beta-D-manno-heptose <=> ADP-L-glycero-beta-D-manno-heptose (R05176, EC 5.1.3.20). Catalysed by ADP-L-glycero-D-manno-heptose 6-epimerase: rfaD (AU37_18230).

[NAD biosynthesis, aspartate => quinolinate => NAD (module M00115, complete in this genome)]
1) L-Aspartate <=> Iminoaspartate. L-Aspartate + Oxygen <=> Iminoaspartate + Hydrogen peroxide (R00481, EC 1.4.3.16). Catalysed by L-aspartate oxidase: AU37_13015.
2) Iminoaspartate <=> Quinolinate. Quinolinate + 2 H2O + Orthophosphate <=> Iminoaspartate + Glycerone phosphate (R04292, EC 2.5.1.72). Catalysed by quinolinate synthase: AU37_03640.
3) Quinolinate <=> Nicotinate D-ribonucleotide. Nicotinate D-ribonucleotide + Diphosphate + CO2 <=> Quinolinate + 5-Phospho-alpha-D-ribose 1-diphosphate (R03348, EC 2.4.2.19). Catalysed by nicotinate-nucleotide pyrophosphorylase (carboxylating): AU37_00735.
4) Nicotinate D-ribonucleotide <=> Deamino-NAD+. ATP + Nicotinate D-ribonucleotide <=> Diphosphate + Deamino-NAD+ (R03005, EC 2.7.7.1, 2.7.7.18). Catalysed by nicotinate-nucleotide adenylyltransferase: AU37_03140; HTH-type transcriptional regulator, transcriptional repressor of NAD biosynthesis genes: AU37_22400.
5) Deamino-NAD+ <=> NAD+. ATP + Deamino-NAD+ + Ammonia <=> AMP + Diphosphate + NAD+ (R00189, EC 6.3.1.5). Catalysed by NAD+ synthase: nadE (AU37_08975).

[Pantothenate biosynthesis, valine/L-aspartate => pantothenate (module M00119, complete in this genome)]
1) L-Valine <=> 3-Methyl-2-oxobutanoic acid. Reaction R01214 (AU37_19140), as in step 5 of module M00019.
2) 3-Methyl-2-oxobutanoic acid <=> 2-Dehydropantoate. 5,10-Methylenetetrahydrofolate + 3-Methyl-2-oxobutanoic acid + H2O <=> Tetrahydrofolate + 2-Dehydropantoate (R01226, EC 2.1.2.11). Catalysed by 3-methyl-2-oxobutanoate hydroxymethyltransferase: panB (AU37_00930).
3) 2-Dehydropantoate <=> (R)-Pantoate. (R)-Pantoate + NADP+ <=> 2-Dehydropantoate + NADPH + H+ (R02472, EC 1.1.1.169). Catalysed by 2-dehydropantoate 2-reductase: AU37_02120, AU37_12940.
4) New starting compound: L-Aspartate <=> beta-Alanine. L-Aspartate <=> beta-Alanine + CO2 (R00489, EC 4.1.1.11). Catalysed by aspartate 1-decarboxylase: AU37_00920.
5) (R)-Pantoate + beta-Alanine <=> Pantothenate. ATP + (R)-Pantoate + beta-Alanine <=> AMP + Diphosphate + Pantothenate (R02473, EC 6.3.2.1). Catalysed by pantoate--beta-alanine ligase: panC (AU37_00925).

[Coenzyme A biosynthesis, pantothenate => CoA (module M00120, complete in this genome)]
1) Pantothenate <=> D-4'-Phosphopantothenate. ATP + Pantothenate <=> ADP + D-4'-Phosphopantothenate (R03018, EC 2.7.1.33). Catalysed by type I pantothenate kinase: AU37_20340.
2) D-4'-Phosphopantothenate <=> (R)-4'-Phosphopantothenoyl-L-cysteine. CTP + D-4'-Phosphopantothenate + L-Cysteine <=> CMP + Diphosphate + (R)-4'-Phosphopantothenoyl-L-cysteine (R04231, EC 6.3.2.5). Catalysed by phosphopantothenoylcysteine decarboxylase / phosphopantothenate---cysteine ligase: AU37_18330.
3) (R)-4'-Phosphopantothenoyl-L-cysteine <=> Pantetheine 4'-phosphate. (R)-4'-Phosphopantothenoyl-L-cysteine <=> Pantetheine 4'-phosphate + CO2 (R03269, EC 4.1.1.36). Catalysed by phosphopantothenoylcysteine decarboxylase / phosphopantothenate---cysteine ligase: AU37_18330.
4) Pantetheine 4'-phosphate <=> Dephospho-CoA. ATP + Pantetheine 4'-phosphate <=> Diphosphate + Dephospho-CoA (R03035, EC 2.7.7.3). Catalysed by pantetheine-phosphate adenylyltransferase: coaD (AU37_18305).
5) Dephospho-CoA <=> CoA. ATP + Dephospho-CoA <=> ADP + CoA (R00130, EC 2.7.1.24). Catalysed by dephospho-CoA kinase: coaE (AU37_00710).

[Biotin biosynthesis, pimeloyl-ACP/CoA => biotin (module M00123, complete in this genome)]
1) Pimeloyl-[acyl-carrier protein] <=> 8-Amino-7-oxononanoate. Pimeloyl-[acyl-carrier protein] + L-Alanine <=> 8-Amino-7-oxononanoate + Acyl-carrier protein + CO2 (R10124, EC 2.3.1.47). Catalysed by 8-amino-7-oxononanoate synthase: AU37_03835.
2) New starting compound: Pimeloyl-CoA <=> 8-Amino-7-oxononanoate. Pimeloyl-CoA + L-Alanine <=> 8-Amino-7-oxononanoate + CoA + CO2 (R03210, EC 2.3.1.47). Catalysed by 8-amino-7-oxononanoate synthase: AU37_03835.
3) 8-Amino-7-oxononanoate <=> 7,8-Diaminononanoate. S-Adenosyl-L-methionine + 8-Amino-7-oxononanoate <=> S-Adenosyl-4-methylthio-2-oxobutanoate + 7,8-Diaminononanoate (R03231, EC 2.6.1.62). Catalysed by adenosylmethionine---8-amino-7-oxononanoate aminotransferase: AU37_03825.
4) 7,8-Diaminononanoate <=> Dethiobiotin. ATP + 7,8-Diaminononanoate + CO2 <=> ADP + Orthophosphate + Dethiobiotin (R03182, EC 6.3.3.3). Catalysed by dethiobiotin synthetase: bioD (AU37_03845), AU37_08065.
5) Dethiobiotin <=> Biotin. Dethiobiotin + Sulfur donor + 2 S-Adenosyl-L-methionine + 2 e- + 2 H+ <=> Biotin + 2 L-Methionine + 2 5'-Deoxyadenosine (R01078, EC 2.8.1.6). Catalysed by biotin synthase: AU37_03830.

[Homoprotocatechuate degradation, homoprotocatechuate => 2-oxohept-3-enedioate (module M00533, complete in this genome)]
1) 3,4-Dihydroxyphenylacetate <=> 2-Hydroxy-5-carboxymethylmuconate semialdehyde. 3,4-Dihydroxyphenylacetate + Oxygen <=> 2-Hydroxy-5-carboxymethylmuconate semialdehyde (R03303, EC 1.13.11.15). Catalysed by 3,4-dihydroxyphenylacetate 2,3-dioxygenase: AU37_04980.
2) 2-Hydroxy-5-carboxymethylmuconate semialdehyde <=> 5-Carboxymethyl-2-hydroxymuconate. 2-Hydroxy-5-carboxymethylmuconate semialdehyde + NAD+ + H2O <=> 5-Carboxymethyl-2-hydroxymuconate + NADH + H+ (R04418, EC 1.2.1.60). Catalysed by 5-carboxymethyl-2-hydroxymuconic-semialdehyde dehydrogenase: AU37_04975.
3) 5-Carboxymethyl-2-hydroxymuconate <=> 5-Carboxy-2-oxohept-3-enedioate (R04379, EC 5.3.3.10). Catalysed by 5-carboxymethyl-2-hydroxymuconate isomerase: AU37_04985.
4) 5-Carboxy-2-oxohept-3-enedioate <=> 2-Hydroxyhepta-2,4-dienedioate. 5-Carboxy-2-oxohept-3-enedioate <=> 2-Hydroxyhepta-2,4-dienedioate + CO2 (R04380, EC 4.1.1.68). Catalysed by 5-oxopent-3-ene-1,2,5-tricarboxylate decarboxylase / 2-hydroxyhepta-2,4-diene-1,7-dioate isomerase: AU37_04970.
5) 2-Hydroxyhepta-2,4-dienedioate <=> 2-Oxohept-3-enedioate. 2-Oxohept-3-enedioate <=> 2-Hydroxyhepta-2,4-dienedioate (R04134, EC 5.3.3.-). Catalysed by 5-oxopent-3-ene-1,2,5-tricarboxylate decarboxylase / 2-hydroxyhepta-2,4-diene-1,7-dioate isomerase: AU37_04970.

[Ascorbate degradation, ascorbate => D-xylulose-5P (module M00550, complete in this genome)]
1) Ascorbate <=> L-Ascorbate 6-phosphate. Protein N(pi)-phospho-L-histidine + Ascorbate <=> Protein histidine + L-Ascorbate 6-phosphate (R07671, EC 2.7.1.194). Catalysed by ascorbate PTS system EIIA or EIIAB component: AU37_11770, AU37_21465; ascorbate PTS system EIIB component: AU37_04295, AU37_11765, AU37_21460; ascorbate PTS system EIIC component: AU37_04290, AU37_11760, AU37_21455.
2) L-Ascorbate 6-phosphate <=> 3-Dehydro-L-gulonate 6-phosphate. L-Ascorbate 6-phosphate + H2O <=> 3-Dehydro-L-gulonate 6-phosphate (R07677, EC 3.1.1.-). Catalysed by L-ascorbate 6-phosphate lactonase: AU37_21450.
3) 3-Dehydro-L-gulonate 6-phosphate <=> L-Xylulose 5-phosphate. 3-Dehydro-L-gulonate 6-phosphate + H+ <=> L-Xylulose 5-phosphate + CO2 (R07125, EC 4.1.1.85). Catalysed by 3-dehydro-L-gulonate-6-phosphate decarboxylase: sgbH (AU37_18055), ulaD (AU37_21470).
4) L-Xylulose 5-phosphate <=> L-Ribulose 5-phosphate. L-Ribulose 5-phosphate <=> L-Xylulose 5-phosphate (R03244, EC 5.1.3.22). Catalysed by L-ribulose-5-phosphate 3-epimerase: AU37_18060, AU37_21475.
5) L-Ribulose 5-phosphate <=> D-Xylulose 5-phosphate (R05850, EC 5.1.3.4). Catalysed by L-ribulose-5-phosphate 4-epimerase: araD (AU37_00500), araD (AU37_18065), araD (AU37_21480).

[Galactonate degradation, De Ley-Doudoroff pathway, galactonate => glycerate-3P (module M00552, complete in this genome)]
1) D-Galactonate <=> 2-Dehydro-3-deoxy-D-galactonate. D-Galactonate <=> 2-Dehydro-3-deoxy-D-galactonate + H2O (R03033, EC 4.2.1.6). Catalysed by galactonate dehydratase: AU37_11410, AU37_18800.
2) 2-Dehydro-3-deoxy-D-galactonate <=> 2-Dehydro-3-deoxy-6-phospho-D-galactonate. ATP + 2-Dehydro-3-deoxy-D-galactonate <=> ADP + 2-Dehydro-3-deoxy-6-phospho-D-galactonate (R03387, EC 2.7.1.58). Catalysed by 2-dehydro-3-deoxygalactonokinase: AU37_18810.
3) 2-Dehydro-3-deoxy-6-phospho-D-galactonate <=> D-Glyceraldehyde 3-phosphate. 2-Dehydro-3-deoxy-6-phospho-D-galactonate <=> Pyruvate + D-Glyceraldehyde 3-phosphate (R01064, EC 4.1.2.21). Catalysed by 2-dehydro-3-deoxyphosphogalactonate aldolase: AU37_18805.
4) D-Glyceraldehyde 3-phosphate <=> 3-Phospho-D-glyceroyl phosphate. Reaction R01061 (AU37_09130), as in step 6 of module M00001.
5) 3-Phospho-D-glyceroyl phosphate <=> 3-Phospho-D-glycerate. Reaction R01512 (AU37_14810), as in step 7 of module M00001.

[Dissimilatory nitrate reduction, nitrate => ammonia (module M00530, complete in this genome)]
1) Nitrate <=> Nitrite. Nitrite + Acceptor + H2O <=> Nitrate + Reduced acceptor (R00798, EC 1.7.99.-). Catalysed by nitrate reductase / nitrite oxidoreductase, alpha subunit: narZ (AU37_06535), narZ (AU37_07630); nitrate reductase / nitrite oxidoreductase, beta subunit: narH (AU37_06540), narH (AU37_07625); nitrate reductase gamma subunit: narI (AU37_06550), narI (AU37_07615); nitrate reductase (cytochrome): AU37_11345; nitrate reductase (cytochrome), electron transfer subunit: napB (AU37_11330). Alternatively: Nitrate + Hydroquinone <=> Nitrite + Quinone + H2O (R09497, EC 1.7.5.1). Catalysed by nitrate reductase / nitrite oxidoreductase, alpha subunit: narZ; nitrate reductase / nitrite oxidoreductase, beta subunit: narH; nitrate reductase gamma subunit: narI. Alternatively: 2 Ferrocytochrome + Nitrate <=> 2 Ferricytochrome + Nitrite + H2O (R03071, EC 1.9.6.1). Catalysed by nitrate reductase (cytochrome): AU37_11345.
2) Nitrite <=> Ammonia. Ammonia + 3 NAD+ + 2 H2O <=> Nitrite + 3 NADH + 3 H+ (R00787, EC 1.7.1.15). Catalysed by nitrite reductase (NADH) large subunit: AU37_17035; nitrite reductase (NADH) small subunit: nirD (AU37_17040). Alternatively: Ammonia + 2 H2O + 6 Ferricytochrome c <=> Nitrite + 6 Ferrocytochrome c + 6 H+ (R05712, EC 1.7.2.2). Catalysed by nitrite reductase (cytochrome c-552): nrfA (AU37_20925).

[Arginine succinyltransferase pathway, arginine => glutamate (module M00879, complete in this genome)]
1) L-Arginine <=> N2-Succinyl-L-arginine. Succinyl-CoA + L-Arginine <=> CoA + N2-Succinyl-L-arginine (R00832, EC 2.3.1.109). Catalysed by arginine N-succinyltransferase: AU37_09005.
2) N2-Succinyl-L-arginine <=> N2-Succinyl-L-ornithine. N2-Succinyl-L-arginine + 2 H2O <=> N2-Succinyl-L-ornithine + CO2 + 2 Ammonia (R04189, EC 3.5.3.23). Catalysed by succinylarginine dihydrolase: AU37_08995.
3) N2-Succinyl-L-ornithine <=> N-Succinyl-L-glutamate 5-semialdehyde. N2-Succinyl-L-ornithine + 2-Oxoglutarate <=> N-Succinyl-L-glutamate 5-semialdehyde + L-Glutamate (R04217, EC 2.6.1.81). Catalysed by succinylornithine aminotransferase: AU37_09010.
4) N-Succinyl-L-glutamate 5-semialdehyde <=> N-Succinyl-L-glutamate. N-Succinyl-L-glutamate 5-semialdehyde + NAD+ + H2O <=> N-Succinyl-L-glutamate + NADH + H+ (R05049, EC 1.2.1.71). Catalysed by succinylglutamic semialdehyde dehydrogenase: astD (AU37_09000).
5) N-Succinyl-L-glutamate <=> L-Glutamate. N-Succinyl-L-glutamate + H2O <=> L-Glutamate + Succinate (R00411, EC 3.5.1.96). Catalysed by succinylglutamate desuccinylase: AU37_08990.

[Molybdenum cofactor biosynthesis, GTP => molybdenum cofactor (module M00880, complete in this genome)]
1) GTP <=> (8S)-3',8-Cyclo-7,8-dihydroguanosine 5'-triphosphate. GTP + S-Adenosyl-L-methionine + Reduced acceptor <=> (8S)-3',8-Cyclo-7,8-dihydroguanosine 5'-triphosphate + 5'-Deoxyadenosine + L-Methionine + Acceptor (R09394, EC 4.1.99.22). Catalysed by GTP 3',8-cyclase: moaA (AU37_03865).
2) (8S)-3',8-Cyclo-7,8-dihydroguanosine 5'-triphosphate <=> Precursor Z. (8S)-3',8-Cyclo-7,8-dihydroguanosine 5'-triphosphate + H2O <=> Precursor Z + Diphosphate (R11372, EC 4.6.1.17). Catalysed by cyclic pyranopterin monophosphate synthase: moaC (AU37_03875).
3) Precursor Z <=> Molybdopterin. Precursor Z + 2 Thiocarboxy-[sulfur-carrier protein] <=> Molybdopterin + 2 Sulfur-carrier protein (R09395, EC 2.8.1.12). Catalysed by molybdopterin synthase catalytic subunit: moaE (AU37_03885).
4) Molybdopterin <=> Adenylated molybdopterin. ATP + Molybdopterin <=> Diphosphate + Adenylated molybdopterin (R09726, EC 2.7.7.75). Catalysed by molybdopterin adenylyltransferase: AU37_03870; molybdopterin adenylyltransferase: mogA (AU37_00030).
5) Adenylated molybdopterin <=> Molybdoenzyme molybdenum cofactor. Adenylated molybdopterin + Molybdate <=> Molybdoenzyme molybdenum cofactor + AMP + H2O (R09735, EC 2.10.1.1). Catalysed by molybdopterin molybdotransferase: AU37_04095.

[Adenine ribonucleotide biosynthesis, IMP => ADP,ATP (module M00049, complete in this genome)]
1) IMP <=> N6-(1,2-Dicarboxyethyl)-AMP. GTP + IMP + L-Aspartate <=> GDP + Orthophosphate + N6-(1,2-Dicarboxyethyl)-AMP (R01135, EC 6.3.4.4). Catalysed by adenylosuccinate synthase: AU37_21370.
2) N6-(1,2-Dicarboxyethyl)-AMP <=> AMP. N6-(1,2-Dicarboxyethyl)-AMP <=> Fumarate + AMP (R01083, EC 4.3.2.2). Catalysed by adenylosuccinate lyase: AU37_09415.
3) AMP <=> ADP. ATP + AMP <=> 2 ADP (R00127, EC 2.7.4.3). Catalysed by adenylate kinase: adk (AU37_02385).
4) ADP <=> ATP. ATP + NDP <=> ADP + Nucleoside triphosphate (R00331, EC 2.7.4.6). Catalysed by nucleoside-diphosphate kinase: AU37_12710.

[Polyamine biosynthesis, arginine => agmatine => putrescine => spermidine (module M00133, complete in this genome)]
1) L-Arginine <=> Agmatine. L-Arginine <=> Agmatine + CO2 (R00566, EC 4.1.1.19). Catalysed by arginine decarboxylase: AU37_21035; arginine decarboxylase: AU37_14900.
2) Agmatine <=> Putrescine. Agmatine + H2O <=> Putrescine + Urea (R01157, EC 3.5.3.11). Catalysed by agmatinase: AU37_14855.
3) New starting compound: S-Adenosyl-L-methionine <=> S-Adenosylmethioninamine. S-Adenosyl-L-methionine + H+ <=> S-Adenosylmethioninamine + CO2 (R00178, EC 4.1.1.50). Catalysed by S-adenosylmethionine decarboxylase: AU37_00845.
